A KEGG organism pathway
Organism: Bdellovibrio bacteriovorus W (Prokaryotes > Bacteria > Bdellovibrionota > Bdellovibrio)
Genes are placed on KEGG's reference pathway by orthology. The organism may not use every step.

## Reactions
  L-Glutamate => gamma-L-Glutamyl-L-cysteine. ATP + L-Glutamate + L-Cysteine <=> ADP + Orthophosphate + gamma-L-Glutamyl-L-cysteine (R00894, EC 6.3.2.2). Catalysed by glutamate---cysteine ligase: BDW_13625; glutamate---cysteine ligase / carboxylate-amine ligase: BDW_08480.
  Glutathione => Glutathione disulfide. Hydrogen peroxide + 2 Glutathione <=> Glutathione disulfide + 2 H2O (R00274, EC 1.11.1.9). Catalysed by glutathione peroxidase: BDW_01780, BDW_07000.
  Glutathione => Cys-Gly + L-Glutamate. Glutathione + H2O <=> Cys-Gly + L-Glutamate (R00494, EC 3.4.19.13). Catalysed by gamma-glutamyltranspeptidase / glutathione hydrolase: BDW_11715.
  Cys-Gly => Glycine + L-Cysteine. Cys-Gly + H2O <=> L-Cysteine + Glycine (R00899, EC 3.4.11.1, 3.4.11.2). Catalysed by leucyl aminopeptidase: BDW_09395, BDW_13610; aminopeptidase N: pepN (BDW_09315).
  Glutathione + L-Amino acid => (5-L-Glutamyl)-L-amino acid + Cys-Gly. Glutathione + L-Amino acid <=> Cys-Gly + (5-L-Glutamyl)-L-amino acid (R01262, EC 2.3.2.2). Catalysed by gamma-glutamyltranspeptidase / glutathione hydrolase: BDW_11715.
  RX + Glutathione => R-S-Glutathione. RX + Glutathione <=> Halide + R-S-Glutathione (R03522, EC 2.5.1.18). Catalysed by glutathione S-transferase: BDW_04075.
  R-S-Glutathione => R-S-Cysteinylglycine + L-Glutamate. R-S-Glutathione + H2O <=> R-S-Cysteinylglycine + L-Glutamate (R03916, EC 2.3.2.2). Catalysed by gamma-glutamyltranspeptidase / glutathione hydrolase: BDW_11715.
  R-S-Cysteinylglycine => S-Substituted L-cysteine + Glycine. R-S-Cysteinylglycine + H2O <=> S-Substituted L-cysteine + Glycine (R04951, EC 3.4.11.1, 3.4.11.2). Catalysed by leucyl aminopeptidase: BDW_09395, BDW_13610; aminopeptidase N: pepN.
  NADP+ => NADPH. Isocitrate + NADP+ <=> 2-Oxoglutarate + CO2 + NADPH + H+ (R00267, EC 1.1.1.42). Catalysed by isocitrate dehydrogenase: BDW_13495.

Name of this pathway: Glutathione metabolism - Bdellovibrio bacteriovorus W
KEGG pathway bbw00480
Class: Metabolism > Metabolism of other amino acids
